One subsystem of Path2Models BMID000000141504, a genome-scale metabolic model of Francisella tularensis subsp. holarctica (strain OSU18): 21 reactions and 18 genes.
The model assigns no subsystems; reactions are grouped by the KEGG pathway of their KEGG reaction, so a group may be only a fragment of its pathway. Arrows are two-way because the pipeline did not curate directions.

- D-fructofuranose 1,6-bisphosphate(4-) <=> D-glyceraldehyde 3-phosphate + glycerone phosphate in the intracellular. D-fructose-1,6-bisphosphate D-glyceraldehyde-3-phosphate-lyase (glycerone-phosphate-forming) (EC 4.1.2.13), encoded by FTH_1124.
- H2O + D-fructofuranose 1,6-bisphosphate(4-) <=> beta-D-fructofuranose 6-phosphate(2-) + phosphate in the intracellular. D-Fructose-1,6-bisphosphate 1-phosphohydrolase (EC 3.1.3.11), encoded by FTH_1638.
- H(+) + D-fructofuranose 1,6-bisphosphate(4-) + ADP <=> ATP + beta-D-fructofuranose 6-phosphate(2-) in the intracellular. ATP:D-fructose-6-phosphate 1-phosphotransferase (EC 2.7.1.11), encoded by FTH_1638.
- 2-oxoglutarate + O-phospho-L-serine <=> 3-phospho-hydroxypyruvate + L-glutamate in the intracellular. 3-Phosphoserine:2-oxoglutarate aminotransferase (EC 2.6.1.52), encoded by FTH_0993.
- H(+) + NADH(2-) + 3-phospho-hydroxypyruvate <=> 3-phospho-D-glycerate + NAD(+) in the intracellular. 3-Phospho-D-glycerate:NAD+ 2-oxidoreductase (EC 1.1.1.95), encoded by FTH_0716.
- 3-phospho-D-glycerate <=> 2-phospho-D-glycerate in the intracellular. 2-Phospho-D-glycerate 2,3-phosphomutase (EC 5.4.2.1, 5.4.2.4), encoded by FTH_1444.
- H2O + phosphoenolpyruvate <=> 2-phospho-D-glycerate in the intracellular. 2-phospho-D-glycerate hydro-lyase (phosphoenolpyruvate-forming) (EC 4.2.1.11), encoded by FTH_1477.
- H(+) + NADH(2-) + oxaloacetate <=> NAD(+) + (S)-malate in the intracellular. (S)-malate:NAD+ oxidoreductase (EC 1.1.1.299, 1.1.1.37, 1.1.1.38), encoded by FTH_0966.
- formate + NAD(+) <=> NADH(2-) + CO(2) in the intracellular. Formate:NAD+ oxidoreductase (EC 1.2.1.2), encoded by FTH_0119.
- H(+) + CO(2) + reduced ferredoxin + acetyl-CoA(4-) <=> CoA + oxidized ferredoxin + pyruvate in the intracellular. pyruvate:ferredoxin 2-oxidoreductase (CoA-acetylating) (EC 1.2.7.-, 1.2.7.1), encoded by FTH_0310 or FTH_0311 or FTH_0312.
- H2O + pyruvate + ATP <=> 2 H(+) + AMP + phosphoenolpyruvate + phosphate in the intracellular. ATP:pyruvate,water phosphotransferase (EC 2.7.9.2), encoded by FTH_1123.
- H(+) + oxaloacetate + phosphate <=> CO(2) + H2O + phosphoenolpyruvate in the intracellular. phosphate:oxaloacetate carboxy-lyase (adding phosphate;phosphoenolpyruvate-forming) (EC 4.1.1.31), encoded by FTH_1563.
- formate + NADP(+) <=> CO(2) + NADPH in the intracellular. formate:NADP+ oxidoreductase (EC 1.2.1.2, 1.2.1.43), encoded by FTH_0119.
- H(+) + NADH(2-) + formaldehyde <=> methanol + NAD(+) in the intracellular. methanol:NAD+ oxidoreductase (EC 1.1.1.244), encoded by FTH_1458.
- hydrogen peroxide + formaldehyde <=> methanol + dioxygen in the intracellular. Methanol:oxygen oxidereductase (EC 1.1.3.13), encoded by FTH_1458.
- 2 H(+) + 2 ferrocytochrome c + formaldehyde <=> methanol + 2 ferricytochrome c in the intracellular. methanol:ferricytochrome-c oxidoreductase (EC 1.1.2.7), encoded by FTH_1458.
- CoA + acetyl phosphate(2-) <=> acetyl-CoA(4-) + phosphate in the intracellular. acetyl-CoA:phosphate acetyltransferase (EC 2.3.1.8), encoded by FTH_0016.
- acetyl phosphate(2-) + ADP <=> acetate + ATP in the intracellular. ATP:acetate phosphotransferase (EC 2.7.2.1, 2.7.2.15), encoded by FTH_0015.
- (6R)-5,10-methylenetetrahydrofolate + H2O + glycine <=> L-serine + (6S)-5,6,7,8-tetrahydrofolate in the intracellular. 5,10-Methylenetetrahydrofolate:glycine hydroxymethyltransferase (EC 2.1.2.1), encoded by FTH_0705 or FTH_0475.
- H2O + glycine + 5,10-methylenetetrahydromethanopterin(3-) <=> L-serine + 5,6,7,8-tetrahydromethanopterin(3-) in the intracellular. 5,10-methylenetetrahydromethanopterin:glycine hydroxymethyltransferase (EC 2.1.2.-, 2.1.2.1), encoded by FTH_0705.
- L-serine + glyoxylate <=> glycine + 3-hydroxypyruvate in the intracellular. L-Serine:glyoxylate aminotransferase (EC 2.6.1.45), encoded by FTH_0705.

Subsystem: Methane metabolism